Cardiolipin Biosynthesis CL(a-13:0/i-13:0/i-20:0/22:0) (PW588515)

Organism: Bos taurus
Category: Metabolic
Propagated by homology from PW387275

Description
Cardiolipin (CL) is an important component of the inner mitochondrial membrane where it constitutes about 20% of the total lipid composition. It is essential for the optimal function of numerous enzymes that are involved in mitochondrial energy metabolism (Wikipedia). Cardiolipin biosynthesis occurs mainly in the mitochondria, but there also exists an alternative synthesis route for CDP-diacylglycerol that takes place in the endoplasmic reticulum. This second route may supplement this pathway. All membrane-localized enzymes are coloured dark green in the image. First, dihydroxyacetone phosphate (or glycerone phosphate) from glycolysis is used by the cytosolic enzyme glycerol-3-phosphate dehydrogenase [NAD(+)] to synthesize sn-glycerol 3-phosphate. Second, the mitochondrial outer membrane enzyme glycerol-3-phosphate acyltransferase esterifies an acyl-group to the sn-1 position of sn-glycerol 3-phosphate to form 1-acyl-sn-glycerol 3-phosphate (lysophosphatidic acid or LPA). Third, the enzyme 1-acyl-sn-glycerol-3-phosphate acyltransferase converts LPA into phosphatidic acid (PA or 1,2-diacyl-sn-glycerol 3-phosphate) by esterifying an acyl-group to the sn-2 position of the glycerol backbone. PA is then transferred to the inner mitochondrial membrane to continue cardiolipin synthesis. Fourth, magnesium-dependent phosphatidate cytidylyltransferase catalyzes the conversion of PA into CDP-diacylglycerol. Fifth, CDP-diacylglycerol--glycerol-3-phosphate 3-phosphatidyltransferase synthesizes phosphatidylglycerophosphate (PGP). Sixth, phosphatidylglycerophosphatase and protein-tyrosine phosphatase dephosphorylates PGP to form phosphatidylglycerol (PG). Last, cardiolipin synthase catalyzes the synthesis of cardiolipin by transferring a phosphatidyl group from a second CDP-diacylglycerol to PG. It requires a divalent metal cation cofactor.

Reactions among these elements
1. Dihydroxyacetone phosphate + NADH => Glycerol 3-phosphate + NAD; enzyme: Glycerol-3-phosphate dehydrogenase [NAD(+)], cytoplasmic (GPD1)
2. Anteisotridecanoyl-CoA + Glycerol 3-phosphate => Coenzyme A + LysoPA(a-13:0/0:0); enzyme: Glycerol-3-phosphate acyltransferase
3. LysoPA(a-13:0/0:0) + Isotridecanoyl-CoA => PA(a-13:0/i-13:0) + Coenzyme A; enzyme: 1-Acyl-sn-glycerol-3-phosphate acyltransferase epsilon
4. Cytidine triphosphate + PA(a-13:0/i-13:0) => Pyrophosphate + CDP-DG(a-13:0/i-13:0); enzyme: Phosphatidate cytidylyltransferase 2
5. CDP-DG(a-13:0/i-13:0) + Glycerol 3-phosphate => PGP(a-13:0/i-13:0) + Cytidine monophosphate; enzyme: CDP-diacylglycerol--glycerol-3-phosphate 3-phosphatidyltransferase, mitochondrial

Proteins
Glycerol-3-phosphate dehydrogenase [NAD(+)], cytoplasmic (GPD1, Q5EA88); Glycerol-3-phosphate dehydrogenase [NAD(+)], cytoplasmic (GPD1, Q2HJE6); Phosphatidate cytidylyltransferase 2 (CDS2, A0JNC1); CDP-diacylglycerol--glycerol-3-phosphate 3-phosphatidyltransferase, mitochondrial (PGS1, Q2KJ28); Glycerol-3-phosphate acyltransferase; 1-Acyl-sn-glycerol-3-phosphate acyltransferase epsilon; Phosphatidylglycerophosphatase and protein-tyrosine phosphatase 1; Cardiolipin synthase

Genes in the diagram
GPAM, AGPAT4, PTPMT1, CRLS1

Metabolites
Anteisotridecanoyl-CoA; CDP-DG(a-13:0/i-13:0); Coenzyme A; Cytidine monophosphate; Cytidine triphosphate; Dihydroxyacetone phosphate; Glycerol 3-phosphate; Hydrogen Ion; Isotridecanoyl-CoA; LysoPA(a-13:0/0:0); NAD; NADH; PA(a-13:0/i-13:0); PG(16:0/16:0); PGP(a-13:0/i-13:0); Phosphate; Pyrophosphate; Water